Pentose phosphate pathway in Lactobacillus helveticus R0052
Subsystem of Path2Models BMID000000142095, a genome-scale metabolic model of Lactobacillus helveticus R0052. It holds 17 reactions and 14 genes.
The model assigns no subsystems; reactions are grouped by the KEGG pathway of their KEGG reaction, so a group may be only a fragment of its pathway. Arrows are two-way because the pipeline did not curate directions.

reaction | equation | compartment | EC | gene rule | PMID
D-fructose-1,6-bisphosphate D-glyceraldehyde-3-phosphate-lyase (glycerone-phosphate-forming) | D-fructofuranose 1,6-bisphosphate(4-) <=> D-glyceraldehyde 3-phosphate + glycerone phosphate | intracellular | 4.1.2.13 | R0052_02885 | -
2-deoxy-D-ribose-5-phosphate acetaldehyde-lyase (D-glyceraldehyde-3-phosphate-forming) | D-glyceraldehyde 3-phosphate + acetaldehyde <=> 2-deoxy-D-ribofuranose 5-phosphate(2-) | intracellular | 4.1.2.4 | R0052_02095 | -
R02750 | H(+) + 2-deoxy-D-ribofuranose 5-phosphate(2-) + ADP <=> ATP + Deoxyribose | intracellular | 2.7.1.15 | R0052_08860 | -
ATP:D-fructose-6-phosphate 1-phosphotransferase | H(+) + D-fructofuranose 1,6-bisphosphate(4-) + ADP <=> ATP + beta-D-fructofuranose 6-phosphate(2-) | intracellular | 2.7.1.11 | R0052_06785 | -
alpha-D-Glucose 6-phosphate ketol-isomerase | beta-D-fructofuranose 6-phosphate(2-) <=> alpha-D-glucose 6-phosphate(2-) | intracellular | 5.3.1.9 | R0052_07970 | -
alpha-D-Glucose 6-phosphate ketol-isomerase | alpha-D-glucose 6-phosphate(2-) <=> beta-D-glucose 6-phosphate(2-) | intracellular | 5.1.3.15, 5.3.1.9 | R0052_07970 | -
D-glucose-6-phosphate:NADP+ 1-oxidoreductase | H(+) + 6-O-phosphono-D-glucono-1,5-lactone + NADPH <=> NADP(+) + beta-D-glucose 6-phosphate(2-) | intracellular | 1.1.1.49 | R0052_02485 | -
6-phospho-D-gluconate:NADP+ 2-oxidoreductase (decarboxylating) | CO(2) + D-ribulose 5-phosphate(2-) + NADPH <=> 6-phosphonatooxy-D-gluconate + NADP(+) | intracellular | 1.1.1.-, 1.1.1.44 | R0052_11930 | -
6-Phospho-D-glucono-1,5-lactone lactonohydrolase | H2O + 6-O-phosphono-D-glucono-1,5-lactone <=> H(+) + 6-phosphonatooxy-D-gluconate | intracellular | 3.1.1.31 | R0052_08475 | -
ATP:D-Gluconate 6-phosphotransferase | H(+) + 6-phosphonatooxy-D-gluconate + ADP <=> ATP + D-gluconate | intracellular | 2.7.1.12 | R0052_01910 | -
D-Fructose-1,6-bisphosphate 1-phosphohydrolase | H2O + D-fructofuranose 1,6-bisphosphate(4-) <=> beta-D-fructofuranose 6-phosphate(2-) + phosphate | intracellular | 3.1.3.11 | R0052_06785 | -
ADP:D-fructose-6-phosphate 1-phosphotransferase | H(+) + AMP + D-fructofuranose 1,6-bisphosphate(4-) <=> ADP + beta-D-fructofuranose 6-phosphate(2-) | intracellular | 2.7.1.146 | R0052_06785 | -
ATP:D-ribose-5-phosphate diphosphotransferase | H(+) + AMP + 5-phosphoribosyl diphosphate <=> ATP + D-ribose 5-phosphate | intracellular | 2.7.6.1 | R0052_00760 or R0052_01290 | -
ATP:D-ribose 5-phosphotransferase | H(+) + ADP + D-ribose 5-phosphate <=> ATP + beta-D-ribose | intracellular | 2.7.1.15 | R0052_08860 | -
D-ribose-5-phosphate aldose-ketose-isomerase | D-ribulose 5-phosphate(2-) <=> D-ribose 5-phosphate | intracellular | 5.3.1.20, 5.3.1.6 | R0052_08855 | -
D-Ribose 1,5-phosphomutase | alpha-D-ribose 1-phosphate(2-) <=> D-ribose 5-phosphate | intracellular | 5.4.2.2, 5.4.2.7 | R0052_08275 | -
D-Ribulose-5-phosphate 3-epimerase | D-xylulose 5-phosphate(2-) <=> D-ribulose 5-phosphate(2-) | intracellular | 5.1.3.1 | R0052_04490 | -

Genes: R0052_02885, R0052_06785, R0052_07970, R0052_08860, R0052_02095, R0052_00760, R0052_01290, R0052_08855, R0052_04490, R0052_11930, R0052_08475, R0052_02485, R0052_01910, R0052_08275